Galactose metabolism in Yarrowia lipolytica
Subsystem of v4.1.2 (JBiaggi/GECKO), a genome-scale metabolic model of Yarrowia lipolytica. It holds 21 reactions and 10 genes.

1. galactokinase (y000458), EC 2.7.1.6
   0.311514 prot_Q6CC28 + ATP + D-galactose -> ADP + alpha-D-galactose 1-phosphate + H+  (cytoplasm)
   Genes: YALI0C13090g
   Note: Reaction included due to orthology and bidirectional BLAST with S. cerevisiae gene, added by getModelFromHomology

2. galactose-1-phosphate uridylyltransferase (y000459), EC 2.7.7.12
   0.0115293 prot_Q6C0K3 + alpha-D-galactose 1-phosphate + H+ + UTP -> diphosphate + UDP-D-galactose  (cytoplasm)
   Genes: YALI0F23947g
   Note: Reaction included due to orthology and bidirectional BLAST with S. cerevisiae gene, added by getModelFromHomology

3. UDPglucose 4-epimerase (reversible) (y001070_REV), EC 5.1.3.2, 5.1.3.3
   1.82136 prot_Q6C4H2 + UDP-D-galactose -> UDP-D-glucose  (cytoplasm)
   Genes: YALI0E26829g
   Note: Reaction included due to orthology and bidirectional BLAST with S. cerevisiae gene, added by getModelFromHomology

4. UDPglucose 4-epimerase (y001070), EC 5.1.3.2, 5.1.3.3
   1.82136 prot_Q6C4H2 + UDP-D-glucose -> UDP-D-galactose  (cytoplasm)
   Genes: YALI0E26829g
   Note: Reaction included due to orthology and bidirectional BLAST with S. cerevisiae gene, added by getModelFromHomology

5. UDPglucose--hexose-1-phosphate uridylyltransferase (reversible) (y001071_REV), EC 2.7.7.12
   0.327519 prot_Q6C0K3 + D-glucose 1-phosphate + UDP-D-galactose -> alpha-D-galactose 1-phosphate + UDP-D-glucose  (cytoplasm)
   Genes: YALI0F23947g
   Note: Reaction included due to orthology and bidirectional BLAST with S. cerevisiae gene, added by getModelFromHomology

6. UDPglucose--hexose-1-phosphate uridylyltransferase (y001071), EC 2.7.7.12
   0.0115293 prot_Q6C0K3 + alpha-D-galactose 1-phosphate + UDP-D-glucose -> D-glucose 1-phosphate + UDP-D-galactose  (cytoplasm)
   Genes: YALI0F23947g
   Note: Reaction included due to orthology and bidirectional BLAST with S. cerevisiae gene, added by getModelFromHomology

7. phosphoglucomutase (reversible) (y000888_REV), EC 5.4.2.2
   1.24272 prot_Q6C7B8 + D-glucose 1-phosphate -> D-glucose 6-phosphate  (cytoplasm)
   Genes: YALI0E02090g
   Evidence: PMID 18042468, 8119301
   Note: Reaction included due to orthology and bidirectional BLAST with S. cerevisiae gene, added by getModelFromHomology

8. phosphoglucomutase (y000888), EC 5.4.2.2
   2.0542 prot_Q6C7B8 + D-glucose 6-phosphate -> D-glucose 1-phosphate  (cytoplasm)
   Genes: YALI0E02090g
   Evidence: PMID 18042468, 8119301
   Note: Reaction included due to orthology and bidirectional BLAST with S. cerevisiae gene, added by getModelFromHomology

9. UTP-glucose-1-phosphate uridylyltransferase (y001084), EC 2.7.7.9
   0.165433 prot_Q6CI26 + D-glucose 1-phosphate + H+ + UTP -> diphosphate + UDP-D-glucose  (cytoplasm)
   Genes: YALI0A02310g
   Evidence: PMID 7588797
   Note: Reaction included due to orthology and bidirectional BLAST with S. cerevisiae gene, added by getModelFromHomology

10. UTP-glucose-1-phosphate uridylyltransferase (reversible) (y001084_REV), EC 2.7.7.9
   2.43434 prot_Q6CI26 + diphosphate + UDP-D-glucose -> D-glucose 1-phosphate + H+ + UTP  (cytoplasm)
   Genes: YALI0A02310g
   Evidence: PMID 7588797
   Note: Reaction included due to orthology and bidirectional BLAST with S. cerevisiae gene, added by getModelFromHomology

11. hexokinase (D-fructose:ATP) (y000533), EC 2.7.1.1
   0.26384 prot_F2Z672 + ATP + D-fructose -> ADP + D-fructose 6-phosphate + H+  (cytoplasm)
   Genes: YALI0B22308g
   Note: Reaction included due to bidirectional BLAST with S. cerevisiae gene, added by getModelFromHomology

12. phosphofructokinase (y000886), EC 2.7.1.11
   0.0807291 prot_P59680 + ATP + D-fructose 6-phosphate -> ADP + D-fructose 1,6-bisphosphate + H+  (cytoplasm)
   Genes: YALI0D16357g and YALI0D16357g
   Evidence: PMID 3007939
   Note: Reaction included due to bidirectional BLAST with S. cerevisiae gene, added by getModelFromHomology

13. hexokinase (D-glucose:ATP) (y000534_EXP_1), EC 2.7.1.1, 2.7.1.2
   9.84265 prot_F2Z672 + ATP + D-glucose -> ADP + D-glucose 6-phosphate + H+  (cytoplasm)
   Genes: YALI0B22308g
   Evidence: PMID 6394965
   Note: Reaction included due to bidirectional BLAST with S. cerevisiae gene, added by getModelFromHomology

14. hexokinase (D-glucose:ATP) (y000534_EXP_2), EC 2.7.1.1, 2.7.1.2
   8.06771 prot_Q6C5S9 + ATP + D-glucose -> ADP + D-glucose 6-phosphate + H+  (cytoplasm)
   Genes: YALI0E15488g
   Evidence: PMID 6394965
   Note: Reaction included due to bidirectional BLAST with S. cerevisiae gene, added by getModelFromHomology

15. hexokinase (D-mannose:ATP) (y000535), EC 2.7.1.1
   0.26384 prot_F2Z672 + ATP + D-mannose -> ADP + D-mannose 6-phosphate + H+  (cytoplasm)
   Genes: YALI0B22308g
   Note: Reaction included due to bidirectional BLAST with S. cerevisiae gene, added by getModelFromHomology

16. phosphofructokinase (s7p) (y000887), EC 2.7.1.11
   0.0807291 prot_P59680 + ATP + sedoheptulose 7-phosphate -> ADP + H+ + sedoheptulose 1,7-bisphosphate  (cytoplasm)
   Genes: YALI0D16357g and YALI0D16357g
   Note: Reaction included due to bidirectional BLAST with S. cerevisiae gene, added by getModelFromHomology

17. sucrose hydrolyzing enxyme (y001024), EC 3.2.1.26
   0.00505507 prot_Q6C4H7 [cytoplasm] + H2O [extracellular] + sucrose [extracellular] -> D-fructose [extracellular] + D-glucose [extracellular]
   Genes: YALI0E26719g
   Note: Reaction included due to orthology and bidirectional BLAST with S. cerevisiae gene, added by getModelFromHomology

18. phosphopentomutase (y000907_EXP_1), EC 5.4.2.2, 5.4.2.7
   1.01158 prot_Q6C7B8 + alpha-D-ribose 1-phosphate -> ribose-5-phosphate  (cytoplasm)
   Genes: YALI0E02090g
   Note: Reaction included due to orthology and bidirectional BLAST with S. cerevisiae gene, added by getModelFromHomology

19. phosphopentomutase (reversible) (y000907_REV_EXP_1), EC 5.4.2.2, 5.4.2.7
   1.94843 prot_Q6C7B8 + ribose-5-phosphate -> alpha-D-ribose 1-phosphate  (cytoplasm)
   Genes: YALI0E02090g
   Note: Reaction included due to orthology and bidirectional BLAST with S. cerevisiae gene, added by getModelFromHomology

20. phosphopentomutase (y000907_EXP_2), EC 5.4.2.2, 5.4.2.7
   7.97538 prot_Q6C7B1 + alpha-D-ribose 1-phosphate -> ribose-5-phosphate  (cytoplasm)
   Genes: YALI0E02244g
   Note: Reaction included due to orthology and bidirectional BLAST with S. cerevisiae gene, added by getModelFromHomology

21. phosphopentomutase (reversible) (y000907_REV_EXP_2), EC 5.4.2.2, 5.4.2.7
   6.40633 prot_Q6C7B1 + ribose-5-phosphate -> alpha-D-ribose 1-phosphate  (cytoplasm)
   Genes: YALI0E02244g
   Note: Reaction included due to orthology and bidirectional BLAST with S. cerevisiae gene, added by getModelFromHomology